SRR9275368.asm1 (Gibbons-Lab/2021_microbiome_course_data): Fructose and mannose metabolism
Organism: an organism or community that the file does not name
5 reactions and 3 genes.
The model file names no subsystems; reactions are grouped by the subsystem or pathway that their identifiers have in BiGG, VMH, KEGG or MetaCyc, so a group may be only a fragment of its pathway.

- ATP + Beta D-Galactose -> ADP + D-Galactose 6-phosphate + H+ in the cytosol. A6PAG2, no gene assigned.
- ATP + Beta-D-fructose -> ADP + D-Fructose 6-phosphate + H+ in the cytosol. ABFPT2, no gene assigned.
- D-Fructose 1-phosphate <-> Dihydroxyacetone phosphate + D-Glyceraldehyde in the cytosol. D Fructose 1 phosphate D glyceraldehyde 3 phosphate lyase (EC 4.1.2.13), encoded by k141_1_73. Rhea 30851, 30852; KEGG R02568; MetaNetX MNXR99460.
- GTP + H+ + D-Mannose 1-phosphate -> GDP-D-mannose + Diphosphate in the cytosol. Mannose 1 phosphate guanylyltransferase (EC 2.7.7.13), encoded by k141_143_64. Rhea 15229, 15230; KEGG R00885; MetaNetX MNXR101375.
- NAD+ + D-Sorbitol -> D-Fructose + H+ + NADH in the cytosol. D sorbitol dehydrogenase  D fructose producing (EC 1.1.1.14, 1.1.1.15), encoded by k141_114_115. Rhea 33031, 33032; KEGG R00875; MetaNetX MNXR104283.

Genes: k141_1_73, k141_143_64, k141_114_115